Ribosome - Brucella canis RM6/66
KEGG pathway bcar03010
Organism: Brucella canis RM6/66 (Prokaryotes > Bacteria > Alphaproteobacteria > Brucella)
Projected from a reference pathway through KEGG orthologs, so not all of it need apply to this organism.
Class: Genetic Information Processing > Translation

Genes:
- rpsA (DK60_138): ribosomal protein S1 [K02945]
- rpsB (DK60_1211): ribosomal protein S2 [K02967]
- rpsC (DK60_1271): ribosomal protein S3 [K02982]
- rpsD (DK60_891): ribosomal protein S4 [K02986]
- rpsE (DK60_1260): ribosomal protein S5 [K02988]
- rpsF (DK60_540): ribosomal protein S6 [K02990]
- rpsG (DK60_1281): ribosomal protein S7 [K02992]
- DK60_1263: ribosomal S8 family protein [K02994]
- DK60_854: ribosomal S9/S16 family protein [K02996]
- rpsJ (DK60_1278): ribosomal protein S10 [K02946]
- rpsK (DK60_1254): 30S ribosomal protein S11 [K02948]
- rpsL (DK60_1282): ribosomal protein S12 [K02950]
- rpsM (DK60_1255): 30S ribosomal protein S13 [K02952]
- DK60_1264: ribosomal S14p/S29e family protein [K02954]
- rpsO (DK60_95): ribosomal protein S15 [K02956]
- rpsP (DK60_1814): ribosomal protein S16 [K02959]
- rpsQ (DK60_1268): 30S ribosomal protein S17 [K02961]
- rpsR (DK60_539): ribosomal protein S18 [K02963]
- rpsS (DK60_1273): ribosomal protein S19 [K02965]
- rpsT (DK60_113): ribosomal protein S20 [K02968]
- rpsU (DK60_2655): ribosomal protein S21 [K02970]
- rplA (DK60_1288): ribosomal protein L1 [K02863]
- rplB (DK60_1274): ribosomal protein L2 [K02886]
- rplC (DK60_1277): 50S ribosomal protein L3 [K02906]
- rplD (DK60_1276): 50S ribosomal protein L4 [K02926]
- DK60_1265: ribosomal L5 family protein [K02931]
- rplF (DK60_1262): ribosomal protein L6 [K02933]
- rplL (DK60_1286): ribosomal protein L7/L12 [K02935]
- rplI (DK60_537): ribosomal protein L9 [K02939]
- rplJ (DK60_1287): 50S ribosomal protein L10 [K02864]
- rplK (DK60_1289): ribosomal protein L11 [K02867]
- rplM (DK60_855): ribosomal protein L13 [K02871]
- rplN (DK60_1267): ribosomal protein L14 [K02874]
- rplO (DK60_1258): ribosomal protein L15 [K02876]
- rplP (DK60_1270): ribosomal protein L16 [K02878]
- rplQ (DK60_1252): ribosomal protein L17 [K02879]
- rplR (DK60_1261): ribosomal protein L18 [K02881]
- rplS (DK60_1893): ribosomal protein L19 [K02884]
- rplT (DK60_51): ribosomal protein L20 [K02887]
- rplU (DK60_1840): ribosomal protein L21 [K02888]
- rplV (DK60_1272): ribosomal protein L22 [K02890]
- rplW (DK60_1275): 50S ribosomal protein L23 [K02892]
- rplX (DK60_1266): ribosomal protein L24 [K02895]
- DK60_1552: ribosomal protein L25, Ctc-form [K02897]
- rpmA (DK60_1839): ribosomal protein L27 [K02899]
- rpmB (DK60_1991): ribosomal protein L28 [K02902]
- rpmC (DK60_1269): ribosomal protein L29 [K02904]
- rpmD (DK60_1259): ribosomal protein L30 [K02907]
- rpmE (DK60_1721): ribosomal protein L31 [K02909]
- rpmF (DK60_1769): ribosomal protein L32 [K02911]
- rpmG (DK60_2320): ribosomal protein L33 [K02913]
- rpmI (DK60_50): ribosomal protein L35 [K02916]
- DK60_1652: 16S ribosomal RNA [K01977]
- DK60_1853: 16S ribosomal RNA [K01977]
- DK60_2802: 16S ribosomal RNA [K01977]
- DK60_1850: 23S ribosomal RNA [K01980]
- DK60_1648: 23S ribosomal RNA [K01980]
- DK60_2799: 23S ribosomal RNA [K01980]
- DK60_1647: 5S ribosomal RNA [K01985]
- DK60_2798: 5S ribosomal RNA [K01985]
- DK60_1849: 5S ribosomal RNA [K01985]
